S-methyl-5-thio-alpha-D-ribose 1-phosphate degradation II in an organism or community that the file does not name
Subsystem of SRR22360817_bin.27 (ParkinsonLab/Chicken_microbiome), a genome-scale metabolic model of an organism or community that the file does not name. It holds 3 reactions and 1 gene.

reaction | equation | compartment | EC | gene rule | PMID
O-acetyl-L-homoserine:methanethiol 3-amino-3-carboxypropyltransferase | MTTL + O-Acetyl-L-homoserine → H+ + Acetate + L-Methionine | cytosol | 2.5.1.49 | k141_27333_7131_5896 | -
O-acetyl-L-homoserine:hydrogen sulfide S-(3-amino-3-carboxypropyl)transferase | O-Acetyl-L-homoserine + H2S → Acetate + Homocysteine | cytosol | 2.5.1.49 | k141_27333_7131_5896 | -
O3-acetyl-L-serine:thiosulfate 2-amino-2-carboxyethyltransferase (reducing, L-cysteine-forming) | H2S2O3 + trdrd + O-Acetyl-L-serine → H+ + Acetate + L-Cysteine + trdox + Sulfite | cytosol | 2.5.1.49 | k141_27333_7131_5896 | -